spermidine biosynthesis I in an organism or community that the file does not name
Subsystem of 370_genome (pavan-kumar-s/community_modelling), a genome-scale metabolic model of an organism or community that the file does not name. It holds 3 reactions and 1 gene.

- Putrescine + S-Adenosylmethioninamine ⇌ H+ + 5-Methylthioadenosine + Spermidine in the cytosol. S-Adenosylmethioninamine:putrescine 3-aminopropyltransferase (EC 2.5.1.16), encoded by NODE_1_1149078_1147741.
- S-Adenosylmethioninamine + Spermidine ⇌ H+ + 5-Methylthioadenosine + Spermine in the cytosol. S-adenosylmethioninamine:spermidine 3-aminopropyltransferase (EC 2.5.1.16), encoded by NODE_1_1149078_1147741.
- S-Adenosylmethioninamine + Cadaverine ⇌ H+ + 5-Methylthioadenosine + Aminopropylcadaverine in the cytosol. S-adenosylmethioninamine:cadaverine 3-aminopropyltransferase (EC 2.5.1.16), encoded by NODE_1_1149078_1147741.